One subsystem of AGORA2 Escherichia coli O104 H4 str Ec11 5603, a genome-scale metabolic model of Escherichia coli O104 H4 str Ec11 5603, version 2.01: 29 reactions and 18 genes.

reaction | equation | compartment | EC | gene rule | PMID
oxidoreductase | 2-Octaprenyl-3-methyl-6-methoxy-1,4-benzoquinone + NADPH + O2 => H2O + NADP+ + 2-Octaprenyl-3-methyl-5-hydroxy-6-methoxy-1,4-benzoquinone | cytosol | 1.14.13.- | 1240765.3.1017_16.peg | -
3-demethylubiquinone-9 3-o-methyltransferase | S-Adenosyl-L-methionine + 2-Octaprenyl-3-methyl-5-hydroxy-6-methoxy-1,4-benzoquinone <=> S-Adenosyl-L-homocysteine + Ubiquinone-8 | cytosol | 2.1.1.64 | 1240765.3.3065_11.peg or 1240765.3.3065_11.peg | -
S-adenosylmethione,2-demthylmenaquinone methyltransferase (menaquinone 7) | S-Adenosyl-L-homocysteine + Menaquinol 7 + NADP+ => 2-Demethylmenaquinone 7 + S-Adenosyl-L-methionine + NADPH | cytosol | - | - | -
1,4-dihydroxy-2-naphthoate polyprenyltransferase | 2-Demethylmenaquinone 7 + CO2 + NADH + Diphosphate => 1,4-Dihydroxy-2-naphthoate + all-trans-Heptaprenyl diphosphate + NAD+ | cytosol | 2.5.1.74 | - | -
1,4-dihydroxy-2-naphthoate octaprenyltransferase (EC 2.5.1.74) | 1,4-Dihydroxy-2-naphthoate + Phytyl diphosphate <=> CO2 + Demethylphylloquinone + H+ + Diphosphate | cytosol | 2.5.1.74 | WP_001307494.1 | -
1,4-dihydroxy-2-naphthoate octaprenyltransferase | 1,4-Dihydroxy-2-naphthoate + all-trans-Octaprenyl diphosphate => 2-Demethylmenaquinone 8 + CO2 + H+ + Diphosphate | cytosol | - | 1240765.3.5033.peg | -
S-adenosylmethione:2-demthylmenaquinone methyltransferase (menaquinone 8) | 2-Demethylmenaquinone 8 + S-Adenosyl-L-methionine <=> S-Adenosyl-L-homocysteine + H+ + Menaquinone 8 | cytosol | - | 1240765.3.4932.peg | -
1,4-dihydroxy-2-naphthoate octaprenyltransferase | 1,4-Dihydroxy-2-naphthoate + H+ + all-trans-Octaprenyl diphosphate => 2-Demethylmenaquinol 8 + CO2 + Diphosphate | cytosol | 2.5.1.74 | WP_001307494.1 | -
S-adenosylmethione:2-demthylmenaquinole methyltransferase (menaquinone 8) | 2-Demethylmenaquinol 8 + S-Adenosyl-L-methionine => S-Adenosyl-L-homocysteine + H+ + Menaquinol 8 | cytosol | 2.1.1.163 | - | -
3-Dimethylubiquinonol 3-methyltransferase | 2-Octaprenyl-3-methyl-5-hydroxy-6-methoxy-1,4-benzoquinol + S-Adenosyl-L-methionine => S-Adenosyl-L-homocysteine + H+ + Ubiquinol-8 | cytosol | 2.1.1.64 | - | -
2-octaprenyl-6-hydroxyphenol methylase | 2-Octaprenyl-6-hydroxyphenol + S-Adenosyl-L-methionine => 2-Octaprenyl-6-methoxyphenol + S-Adenosyl-L-homocysteine + H+ | cytosol | 2.1.1.222, 2.1.1.64 | 1240765.3.3065_11.peg or 1240765.3.3065_11.peg | -
2-octaprenyl-6-methoxyphenol hydroxylase | 2-Octaprenyl-6-methoxyphenol + O2 => 2-Octaprenyl-6-methoxy-1,4-benzoquinone + H2O | cytosol | 1.14.13.- | 1240765.3.3774.peg | -
2-octaprenyl-6-methoxyphenol hydroxylase (anaerobic) | 2-Octaprenyl-6-methoxyphenol + 2 ATP + 3 H2O + NAD+ => 2-Octaprenyl-6-methoxy-1,4-benzoquinol + 2 ADP + 3 H+ + NADH + 2 phosphate | cytosol | 1.14.13.- | - | -
2-Octaprenyl-6-methoxy-benzoquinol methylase | 2-Octaprenyl-6-methoxy-1,4-benzoquinol + S-Adenosyl-L-methionine => 2-Octaprenyl-3-methyl-6-methoxy- 1,4-benzoquinol + S-Adenosyl-L-homocysteine + H+ | cytosol | 2.1.1.201 | - | -
2-Octaprenyl-3-methyl-6-methoxy-1,4-benzoquinol hydroxylase (anaerobic) | 2-Octaprenyl-3-methyl-6-methoxy- 1,4-benzoquinol + 2 ATP + 3 H2O + NAD+ => 2-Octaprenyl-3-methyl-5-hydroxy-6-methoxy-1,4-benzoquinol + 2 ADP + 3 H+ + NADH + 2 phosphate | cytosol | 1.14.13.- | - | -
Chorismate pyruvate lyase | chorismate => 4-hydroxybenzoate + Pyruvate | cytosol | 4.1.3.40 | 1240765.3.5149_1.peg | -
Hydroxybenzoate octaprenyltransferase | 4-hydroxybenzoate + all-trans-Octaprenyl diphosphate => 3-Octaprenyl-4-hydroxybenzoate + Diphosphate | cytosol | 2.5.1.39 | 1240765.3.5150_4.peg | -
Octaprenyl-hydroxybenzoate decarboxylase | 3-Octaprenyl-4-hydroxybenzoate + H+ => 2-Octaprenylphenol + CO2 | cytosol | 4.1.1.- | 1240765.3.4940_6.peg | -
R04987 | 2-Octaprenylphenol + H+ + NADPH + O2 => 2-Octaprenyl-6-hydroxyphenol + H2O + NADP+ | cytosol | 1.14.13.- | 1240765.3.3773.peg | -
2-Octaprenylphenol hydroxylase (anaerobic) | 2-Octaprenylphenol + 2 ATP + 3 H2O + NAD+ => 2-Octaprenyl-6-hydroxyphenol + 2 ADP + 3 H+ + NADH + 2 phosphate | cytosol | - | - | -
2 succinyl 6 hydroxy 2 4 cyclohexadiene 1 carboxylate synthase | 2-Oxoglutarate + H+ + Isochorismate <=> 2-Succinyl-6-hydroxy-2,4-cyclohexadiene-1-carboxylate + CO2 + Pyruvate | cytosol | 4.2.99.20, 2.2.1.9 | - | -
O-succinylbenzoate-CoA synthase | 2-Succinyl-6-hydroxy-2,4-cyclohexadiene-1-carboxylate => H2O + o-Succinylbenzoate | cytosol | 4.2.1.- | 1240765.3.3094.peg | -
o-succinylbenzoate-CoA ligase | ATP + CoA + o-Succinylbenzoate => AMP + Diphosphate + O-Succinylbenzoyl-CoA | cytosol | 6.2.1.26 | 1240765.3.3093.peg | -
1,4-dihydroxy-2-naphthoyl-CoA synthase | H+ + O-Succinylbenzoyl-CoA => 1,4-Dihydroxy-2-naphthoyl-CoA + H2O | cytosol | - | BAE71_RS15565 | -
1,4-dihydroxy-2-naphthoyl-CoA hydrolase | 1,4-Dihydroxy-2-naphthoyl-CoA + H2O => CoA + 1,4-Dihydroxy-2-naphthoate + H+ | cytosol | - | 1240765.3.2360.peg | -
naphthoate synthase | O-Succinylbenzoyl-CoA => CoA + 1,4-Dihydroxy-2-naphthoate | cytosol | 4.1.3.36 | 1240765.3.3095.peg | -
isochorismate synthase | chorismate <=> Isochorismate | cytosol | 5.4.99.6 | 1240765.3.3098.peg | -
2-succinyl-5-enolpyruvyl-6-hydroxy-3-cyclohexene-1-carboxylic-acid synthase | 2-Oxoglutarate + H+ + Isochorismate => 2-Succinyl-5-enolpyruvyl-6-hydroxy-3-cyclohexene-1-carboxylate + CO2 | cytosol | 2.2.1.9 | 1240765.3.3097.peg | -
2-succinyl-6-hydroxy-2,4-cyclohexadiene-1-carboxylate synthase | 2-Succinyl-5-enolpyruvyl-6-hydroxy-3-cyclohexene-1-carboxylate => 2-Succinyl-6-hydroxy-2,4-cyclohexadiene-1-carboxylate + Pyruvate | cytosol | 4.2.99.20 | 1240765.3.3096.peg | -

Genes: 1240765.3.1017_16.peg, 1240765.3.3774.peg, 1240765.3.4932.peg, 1240765.3.5149_1.peg, WP_001307494.1, 1240765.3.5033.peg, BAE71_RS15565, 1240765.3.3065_11.peg, 1240765.3.5150_4.peg, 1240765.3.3098.peg, 1240765.3.2360.peg, 1240765.3.3773.peg, 1240765.3.3095.peg, 1240765.3.4940_6.peg, 1240765.3.3097.peg, 1240765.3.3096.peg, 1240765.3.3093.peg, 1240765.3.3094.peg

Subsystem: Ubiquinone and other terpenoid-quinone biosynthesis